Lipopolysaccharide biosynthesis in an organism or community that the file does not name
Subsystem of 1496.16375.PATRIC.KEGGprot.bhi (csbl/cdifficile_diet_interactions), a genome-scale metabolic model of an organism or community that the file does not name. It holds 4 reactions and 4 genes.
The model file names no subsystems; reactions are grouped by the subsystem or pathway that their identifiers have in BiGG, VMH, KEGG or MetaCyc, so a group may be only a fragment of its pathway.
The model names genes by KEGG entries, such as bacc:BRDCF_p905. These are probably homologs, not this organism's own genes.

1. Udp-2,3-Bis(3-Hydroxytetradecanoyl)Glucosamine:2,3-Bis-(3-Hydroxytetradecanoyl)-Alpha-D-Glucosaminyl-1-Phosphate 2,3-Bis(3-Hydroxytetradecanoyl)-Glucosaminyltransferase (rxn03159_c), EC 2.4.1.182
   UDP-2,3-bis(3-hydroxytetradecanoyl)glucosamine + Lipid X ⇌ Lipid A disaccharide + UDP  (cytosol)
   Genes: bacc:BRDCF_p905

2. 3-Deoxy-Manno-Octulosonate-8-Phosphatase (rxn32076_c), EC 3.1.3.45
   3-Deoxy-D-manno-octulosonate8-phosphate + H2O → KDO + Phosphate  (cytosol)
   Genes: era:ERE_05920

3. CTP:3-deoxy-D-manno-octulosonate cytidylyltransferase (rxn02405_c), EC 2.7.7.38
   CTP + KDO → CMP-KDO + PPi + H+  (cytosol)
   Genes: cmed:FE773_05215

4. Endotoxin Synthesis (myristoyl transferase) (rxn06848_c), EC 2.3.1.-
   kdo2-lipid a + ACP ⇌ Lauroyl-KDO2-lipid IV(A) + Myristoyl-ACP  (cytosol)
   Genes: btrh:F543_17070